Glutamicibacter_sp_S15_bc15_testmultiplegenomes (TheMEMOLab/SalmonMicrobialGenomeAtlas_SMGA): genome-scale metabolic model of an organism or community that the file does not name
File Glutamicibacter_sp_S15_bc15_testmultiplegenomes.mat in the GitHub repository TheMEMOLab/SalmonMicrobialGenomeAtlas_SMGA.
Created by DEMETER, Molecular Systems Physiology group

The model has 1196 reactions, 1071 metabolites and 1041 genes. Metabolites by compartment: cytosol 943, extracellular space 128.

Subsystems (reactions, genes):
- Transport, extracellular: 140, 165
- Exchange/demand reaction: 134, 109
- Glycerophospholipid metabolism: 90, 24
- Nucleotide interconversion: 64, 46
- Fatty acid synthesis: 51, 28
- Valine, leucine, and isoleucine metabolism: 33, 46
- Cell wall biosynthesis: 30, 25
- Lipopolysaccharide biosynthesis: 30, 2
- Glycolysis/gluconeogenesis: 27, 43
- Methionine and cysteine metabolism: 24, 27
- Glycine, serine, alanine, and threonine metabolism: 23, 38
- Folate metabolism: 23, 28
- Arginine and proline metabolism: 22, 28
- Pentose phosphate pathway: 22, 20
- Citric acid cycle: 20, 25
- NAD metabolism: 19, 16
- Peptide metabolism: 18, 8
- Ubiquinone and other terpenoid-quinone biosynthesis: 18, 7
- Terpenoid backbone biosynthesis: 17, 9
- Histidine metabolism: 16, 24
- Phenylalanine metabolism: 15, 21
- Reactions with no subsystem: 15, 27
- Benzoate degradation: 14, 19
- Pyrimidine catabolism: 14, 12
- Purine catabolism: 14, 17
- Pyruvate metabolism: 14, 29
- Fatty acid oxidation: 14, 14
- Pentose and glucuronate interconversions: 13, 16
- Purine synthesis: 13, 14
- Glyoxylate and dicarboxylate metabolism: 13, 21
- Tryptophan metabolism: 12, 17
- Aminosugar metabolism: 12, 12
- CoA synthesis: 11, 8
- Lysine metabolism: 11, 13
- Tyrosine metabolism: 10, 18
- Glutamate metabolism: 10, 21
- Thiamine metabolism: 10, 9
- Vitamin B2 metabolism: 10, 12
- Fructose and mannose metabolism: 10, 16
- Inositol phosphate metabolism: 9, 17
- Butanoate metabolism: 9, 27
- Vitamin B12 metabolism: 8, 3
- Alanine and aspartate metabolism: 8, 13
- Pyrimidine synthesis: 8, 8
- Galactose metabolism: 8, 9
- Heme synthesis: 8, 10
- Starch and sucrose metabolism: 7, 12
- Propanoate metabolism: 6, 14
- Urea cycle: 6, 21
- Methane metabolism: 5, 4
- Beta-alanine metabolism: 5, 11
- Ascorbate and aldarate metabolism: 5, 4
- Sulfur metabolism: 5, 11
- Glutathione metabolism: 4, 10
- Nucleotide salvage pathway: 4, 6
- Unassigned: 4, 10
- Vitamin B6 metabolism: 3, 4
- Aminobenzoate degradation: 3, 5
- Biotin metabolism: 3, 3
- Cholesterol metabolism: 3, 2
- ROS detoxification: 3, 6
- Nucleotide sugar metabolism: 2, 2
- Tetrahydrobiopterin metabolism: 2, 2
- Nitrogen metabolism: 2, 1
- Miscellaneous: 1, 2
- Inorganic ion metabolism: 1, 2
- Geraniol degradation: 1, 1
- Biosynthesis of siderophore group nonribosomal peptides: 1, 1
- Squalene and cholesterol synthesis: 1, 1
- Oxidative phosphorylation: 1, 1
- Lipoate metabolism: 1, 2
- Selenoamino acid metabolism: 1, 3
- Plant polysaccharide degradation: 1, 1
- Others: 1, 1